Path2Models BMID000000141263: genome-scale metabolic model of Yersinia pestis (strain D182038)
Generated automatically from KEGG and MetaCyc with the SuBliMinaL Toolbox for the Path2Models project (PMID 24180668). The file also holds 1112 placeholder transport steps without genes, one for each metabolite, which are not listed.

The model has 1167 reactions, 2167 metabolites and 735 genes. Metabolites by compartment: intracellular 1068, extracellular 1066, biomass 33.
The model assigns no subsystems; reactions are grouped by the KEGG pathway of their KEGG reaction, so a group may be only a fragment of its pathway. Arrows are two-way because the pipeline did not curate directions.

Subsystems (reactions, genes):
- Purine metabolism: 92, 76
- Pyrimidine metabolism: 73, 51
- Amino sugar and nucleotide sugar metabolism: 49, 46
- Arginine and proline metabolism: 47, 38
- Glycolysis / Gluconeogenesis: 41, 43
- Pyruvate metabolism: 36, 47
- Glycine, serine and threonine metabolism: 33, 34
- Cysteine and methionine metabolism: 33, 25
- Alanine, aspartate and glutamate metabolism: 31, 30
- Phenylalanine, tyrosine and tryptophan biosynthesis: 31, 23
- Glycerophospholipid metabolism: 29, 24
- Methane metabolism: 28, 43
- Fatty acid biosynthesis: 28, 20
- Ubiquinone and other terpenoid-quinone biosynthesis: 28, 19
- Galactose metabolism: 27, 21
- Folate biosynthesis: 27, 17
- Pentose phosphate pathway: 26, 32
- Fructose and mannose metabolism: 26, 27
- Carbon fixation pathways in prokaryotes: 26, 51
- Pentose and glucuronate interconversions: 26, 27
- Fatty acid degradation: 26, 8
- One carbon pool by folate: 26, 16
- Citrate cycle (TCA cycle): 25, 32
- Starch and sucrose metabolism: 25, 26
- Aminoacyl-tRNA biosynthesis: 25, 26
- Valine, leucine and isoleucine biosynthesis: 24, 16
- Glyoxylate and dicarboxylate metabolism: 22, 27
- Reactions with no subsystem: 21, 49
- Carbon fixation in photosynthetic organisms: 20, 22
- Porphyrin and chlorophyll metabolism: 20, 20
- Fatty acid elongation: 19, 8
- Tyrosine metabolism: 19, 16
- Pantothenate and CoA biosynthesis: 19, 19
- Lipopolysaccharide biosynthesis: 19, 15
- Nicotinate and nicotinamide metabolism: 19, 16
- Propanoate metabolism: 18, 16
- Valine, leucine and isoleucine degradation: 17, 13
- Glutathione metabolism: 17, 15
- Butanoate metabolism: 17, 27
- Vitamin B6 metabolism: 17, 8
- Nitrogen metabolism: 16, 14
- Histidine metabolism: 16, 13
- Lysine biosynthesis: 15, 14
- Terpenoid backbone biosynthesis: 15, 11
- Biotin metabolism: 15, 16
- Sulfur metabolism: 14, 15
- Peptidoglycan biosynthesis: 14, 10
- Inositol phosphate metabolism: 13, 10
- Phenylalanine metabolism: 12, 9
- Selenocompound metabolism: 12, 13
- Thiamine metabolism: 12, 11
- Riboflavin metabolism: 12, 9
- Cyanoamino acid metabolism: 10, 9
- Biosynthesis of unsaturated fatty acids: 9, 15
- Lysine degradation: 9, 11
- Glycerolipid metabolism: 9, 11
- Benzoate degradation: 8, 8
- beta-Alanine metabolism: 8, 7
- Tryptophan metabolism: 7, 6
- D-Glutamine and D-glutamate metabolism: 7, 9
- Chlorocyclohexane and chlorobenzene degradation: 7, 2
- C5-Branched dibasic acid metabolism: 6, 11
- Taurine and hypotaurine metabolism: 6, 8
- Streptomycin biosynthesis: 6, 7
- Lipoic acid metabolism: 6, 3
- Ascorbate and aldarate metabolism: 5, 7
- Dioxin degradation: 5, 2
- Phosphonate and phosphinate metabolism: 5, 8
- Sphingolipid metabolism: 5, 3
- Aminobenzoate degradation: 4, 5
- Isoquinoline alkaloid biosynthesis: 4, 3
- Ether lipid metabolism: 4, 1
- Arachidonic acid metabolism: 4, 3
- Toluene degradation: 4, 3
- Chloroalkane and chloroalkene degradation: 4, 3
- Phenylpropanoid biosynthesis: 4, 3
- Glucosinolate biosynthesis: 3, 3
- Butirosin and neomycin biosynthesis: 3, 3
- Nitrotoluene degradation: 3, 1
- Biosynthesis of siderophore group nonribosomal peptides: 2, 2
- Geraniol degradation: 2, 2
- Novobiocin biosynthesis: 2, 3
- Tropane, piperidine and pyridine alkaloid biosynthesis: 2, 2
- Xylene degradation: 2, 2
- Fluorobenzoate degradation: 2, 1
- D-Alanine metabolism: 2, 3
- Polyketide sugar unit biosynthesis: 2, 2
- alpha-Linolenic acid metabolism: 2, 1
- Naphthalene degradation: 2, 2
- Limonene and pinene degradation: 2, 2
- Caprolactam degradation: 2, 2
- Glycosphingolipid biosynthesis - ganglio series: 2, 1
- Retinol metabolism: 2, 1
- Glycosaminoglycan degradation: 2, 1
- Atrazine degradation: 1, 3
- Synthesis and degradation of ketone bodies: 1, 1
- Betalain biosynthesis: 1, 1
- Indole alkaloid biosynthesis: 1, 1
- Benzoxazinoid biosynthesis: 1, 1
- Biosynthesis of vancomycin group antibiotics: 1, 1
- Tetracycline biosynthesis: 1, 4
- Aflatoxin biosynthesis: 1, 4
- Biosynthesis of type II polyketide products: 1, 2
- Linoleic acid metabolism: 1, 1
- Zeatin biosynthesis: 1, 1
- Ethylbenzene degradation: 1, 1
- Biosynthesis of ansamycins: 1, 3

Biomass reaction BIOMASS_REACTION: glycine + L-tyrosine zwitterion + L-aspartate(1-) + L-lysinium(1+) + L-threonine zwitterion + L-isoleucine zwitterion + L-leucine zwitterion + L-valine zwitterion + L-argininium(1+) + L-asparagine zwitterion + glutamate(1-) + L-glutamine zwitterion + L-proline + L-histidine zwitterion + L-alanine zwitterion + L-serine + L-cysteine zwitterion + L-methionine zwitterion + L-phenylalanine + L-tryptophan zwitterion + AMP + GMP(3-) + CMP + UMP(2-) + dAMP + dGMP(2-) + dCMP(2-) + dTMP + glycogen + ATP => ADP + phosphate + biomass